One subsystem of Generated by homology with MetaCyc database (JunGeng/Microbiota-D3), a genome-scale metabolic model of Lachnospiraceae bacterium: 7 reactions and 8 genes.

1. glutamate racemase, EC 5.1.1.3
   L-glutamate <=> D-glutamate  (system)
   Genes: WP_009251802.1

2. UDP-N-acetylmuramoylalanine--D-glutamate ligase;UDP-N-acetylmuramoyl-L-alaninemdashD-glutamate ligase, EC 6.3.2.9
   ATP + UDP-N-acetyl-alpha-D-muramoyl-L-alanine + D-glutamate => ADP + H+ + phosphate + UDP-N-acetyl-alpha-D-muramoyl-L-alanyl-D-glutamate  (system)
   Genes: WP_016359794.1

3. UDP-N-acetylmuramoyl-L-alanyl-D-glutamatemdash2,6-diaminopimelate ligase;UDP-N-acetylmuramoyl-L-alanyl-D-glutamate--2,6-diaminopimelate ligase, EC 6.3.2.13
   ATP + meso-diaminopimelate + UDP-N-acetyl-alpha-D-muramoyl-L-alanyl-D-glutamate => ADP + H+ + phosphate + UDP-N-acetyl-alpha-D-muramoyl-L-alanyl-gamma-D-glutamyl-meso-2,6-diaminopimelate  (system)
   Genes: WP_009250013.1

4. D-alanine-D-alanine ligase;D-alaninemdashD-alanine ligase;D-alanine--D-alanine ligase;D-alanine:D-alanine ligase, EC 6.3.2.4
   ATP + 2 D-alanine => ADP + D-alanyl-D-alanine + H+ + phosphate  (system)
   Genes: WP_009251834.1

5. UDP-N-acetylglucosamine 1-carboxyvinyltransferase;UDP-N-acetylglucosamine enolpyruvyl transferase, EC 2.5.1.7
   phosphoenolpyruvate + UDP-N-acetyl-alpha-D-glucosamine => phosphate + UDP-N-acetyl-alpha-D-glucosamine-enolpyruvate  (system)
   Genes: WP_009252080.1 or WP_016360102.1

6. UDP-N-acetylenolpyruvylglucosamine reductase;UDP-N-acetylenolpyruvoylglucosamine reductase, EC 1.3.1.98
   NADPH + H+ + UDP-N-acetyl-alpha-D-glucosamine-enolpyruvate => NADP+ + UDP-N-acetyl-alpha-D-muramate  (system)
   Genes: WP_044983788.1

7. UDP-N-acetylmuramatemdashL-alanine ligase;UDP-N-acetylmuramate--L-alanine ligase;UDP-N-acetylmuramoyl--L-alanine ligase, EC 6.3.2.8
   ATP + L-alanine + UDP-N-acetyl-alpha-D-muramate => ADP + UDP-N-acetyl-alpha-D-muramoyl-L-alanine + H+ + phosphate  (system)
   Genes: WP_009251894.1

Subsystem: UDP-N-acetylmuramoyl-pentapeptide biosynthesis I (meso-diaminopimelate containing)